Cardiolipin Biosynthesis CL(18:0/20:5(5Z,8Z,11Z,14Z,17Z)/22:5(4Z,7Z,10Z,13Z,16Z)/22:5(4Z,7Z,10Z,13Z,16Z)) (SMP0213284)

Organism: Homo sapiens
Category: Metabolite Pathway / Metabolic

Description:
Cardiolipin (CL) is an important component of the inner mitochondrial membrane where it constitutes about 20% of the total lipid composition. It is essential for the optimal function of numerous enzymes that are involved in mitochondrial energy metabolism (Wikipedia). Cardiolipin biosynthesis occurs mainly in the mitochondria, but there also exists an alternative synthesis route for CDP-diacylglycerol that takes place in the endoplasmic reticulum. This second route may supplement this pathway. All membrane-localized enzymes are coloured dark green in the image. First, dihydroxyacetone phosphate (or glycerone phosphate) from glycolysis is used by the cytosolic enzyme glycerol-3-phosphate dehydrogenase [NAD(+)] to synthesize sn-glycerol 3-phosphate. Second, the mitochondrial outer membrane enzyme glycerol-3-phosphate acyltransferase esterifies an acyl-group to the sn-1 position of sn-glycerol 3-phosphate to form 1-acyl-sn-glycerol 3-phosphate (lysophosphatidic acid or LPA). Third, the enzyme 1-acyl-sn-glycerol-3-phosphate acyltransferase converts LPA into phosphatidic acid (PA or 1,2-diacyl-sn-glycerol 3-phosphate) by esterifying an acyl-group to the sn-2 position of the glycerol backbone. PA is then transferred to the inner mitochondrial membrane to continue cardiolipin synthesis. Fourth, magnesium-dependent phosphatidate cytidylyltransferase catalyzes the conversion of PA into CDP-diacylglycerol. Fifth, CDP-diacylglycerol--glycerol-3-phosphate 3-phosphatidyltransferase synthesizes phosphatidylglycerophosphate (PGP). Sixth, phosphatidylglycerophosphatase and protein-tyrosine phosphatase dephosphorylates PGP to form phosphatidylglycerol (PG). Last, cardiolipin synthase catalyzes the synthesis of cardiolipin by transferring a phosphatidyl group from a second CDP-diacylglycerol to PG. It requires a divalent metal cation cofactor.

Proteins:
Glycerol-3-phosphate dehydrogenase [NAD(+)], cytoplasmic (GPD1, P21695); 1-Acyl-sn-glycerol-3-phosphate acyltransferase epsilon (AGPAT5, Q9NUQ2); Phosphatidate cytidylyltransferase 2 (CDS2, O95674); CDP-diacylglycerol--glycerol-3-phosphate 3-phosphatidyltransferase, mitochondrial (PGS1, Q32NB8); Phosphatidylglycerophosphatase and protein-tyrosine phosphatase 1 (PTPMT1, Q8WUK0); Cardiolipin synthase (CRLS1, Q9UJA2); Glycerol-3-phosphate acyltransferase

Genes in the diagram:
GPAM

Metabolites:
CDP-DG(18:0/20:5(5Z,8Z,11Z,14Z,17Z)); CDP-DG(22:5(4Z,7Z,10Z,13Z,16Z)/22:5(4Z,7Z,10Z,13Z,16Z)); Coenzyme A; Cytidine monophosphate; Cytidine triphosphate; Dihydroxyacetone phosphate; Eicosapentaenoyl-CoA; Glycerol 3-phosphate; Heptadecanoyl-CoA; Hydrogen Ion; LysoPA(18:0/0:0); NAD; NADH; PA(18:0/20:5(5Z,8Z,11Z,14Z,17Z)); PG(16:0/16:0); PGP(18:0/20:5(5Z,8Z,11Z,14Z,17Z)); Phosphate; Pyrophosphate; Water

Reactions among these elements:
1. Dihydroxyacetone phosphate + NADH => Glycerol 3-phosphate + NAD; enzyme: Glycerol-3-phosphate dehydrogenase [NAD(+)], cytoplasmic (GPD1)
2. CDP-DG(18:0/20:5(5Z,8Z,11Z,14Z,17Z)) + Glycerol 3-phosphate => PGP(18:0/20:5(5Z,8Z,11Z,14Z,17Z)) + Cytidine monophosphate; enzyme: CDP-diacylglycerol--glycerol-3-phosphate 3-phosphatidyltransferase, mitochondrial
3. LysoPA(18:0/0:0) + Eicosapentaenoyl-CoA => Coenzyme A + PA(18:0/20:5(5Z,8Z,11Z,14Z,17Z)); enzyme: 1-Acyl-sn-glycerol-3-phosphate acyltransferase epsilon

References:
PMID 16678169, PMID 21173190, PMID 22409430, PMID 18238778, PMID 24549054, PMID 7772607, PMID 14702039, PMID 17974005